Biosynthesis of amino acids - Atta colombica
KEGG pathway acoc01230
Organism: Atta colombica (Eukaryotes > Animals > Insects > Hymenoptera)
Genes are placed on KEGG's reference pathway by orthology. The organism may not use every step.
Only part of this genome's gene assignments is listed here.
Class: Pathway map

This map presents a modular architecture of the biosynthesis pathways of twenty amino acids, which may be viewed as consisting of the core part and its extensions. The core part is the KEGG module for conversion of three-carbon compounds from glyceraldehyde-3P to pyruvate, together with the pathways around serine and glycine. This KEGG module is the most conserved one in the KEGG MODULE database and is found in almost all the completely sequenced genomes. The extensions are the pathways containing the reaction modules RM001, RM033, RM032, and RM002 for biosynthesis of branched-chain amino acids (left) and basic amino acids (bottom), and the pathways for biosynthesis of histidine and aromatic amino acids (top right). It is interesting to note that the so-called essential amino acids that cannot be synthesized in human and other organisms generally appear in these extensions. Furthermore, the bottom extension of basic amino acids appears to be most divergent containing multiple pathways for lysine biosynthesis and multiple gene sets for arginine biosynthesis.

Glycolysis, core module involving three-carbon compounds (module M00002, complete in this genome)
Step 1: Glycerone phosphate <=> D-Glyceraldehyde 3-phosphate. D-Glyceraldehyde 3-phosphate <=> Glycerone phosphate (R01015, EC 5.3.1.1). Catalysed by triosephosphate isomerase (TIM): Tpi (108687833).
Step 2: D-Glyceraldehyde 3-phosphate <=> 3-Phospho-D-glyceroyl phosphate. D-Glyceraldehyde 3-phosphate + Orthophosphate + NAD+ <=> 3-Phospho-D-glyceroyl phosphate + NADH + H+ (R01061, EC 1.2.1.12). Catalysed by glyceraldehyde 3-phosphate dehydrogenase (phosphorylating): 108694040, 108694062.
Step 3: 3-Phospho-D-glyceroyl phosphate <=> 3-Phospho-D-glycerate. ATP + 3-Phospho-D-glycerate <=> ADP + 3-Phospho-D-glyceroyl phosphate (R01512, EC 2.7.2.3). Catalysed by phosphoglycerate kinase: Pgk (108693473).
Step 4: 3-Phospho-D-glycerate <=> 2-Phospho-D-glycerate. 2-Phospho-D-glycerate <=> 3-Phospho-D-glycerate (R01518, EC 5.4.2.11). Catalysed by 2,3-bisphosphoglycerate-dependent phosphoglycerate mutase: Pglym78 (108687308).
Step 5: 2-Phospho-D-glycerate <=> Phosphoenolpyruvate. 2-Phospho-D-glycerate <=> Phosphoenolpyruvate + H2O (R00658, EC 4.2.1.11). Catalysed by enolase 1/2/3: 108688960, Eno (108690358).
Step 6: Phosphoenolpyruvate => Pyruvate. ATP + Pyruvate <=> ADP + Phosphoenolpyruvate (R00200, EC 2.7.1.40). Catalysed by pyruvate kinase: 108692024.

Pentose phosphate pathway, non-oxidative phase, fructose-6P => ribose-5P (module M00007, complete in this genome)
Step 1: D-Fructose 6-phosphate + D-Glyceraldehyde 3-phosphate <=> D-Erythrose 4-phosphate + D-Xylulose 5-phosphate (R01067, EC 2.2.1.1). Catalysed by transketolase: 108687016.
Step 2: D-Erythrose 4-phosphate + D-Fructose 6-phosphate <=> Sedoheptulose 7-phosphate + D-Glyceraldehyde 3-phosphate. Sedoheptulose 7-phosphate + D-Glyceraldehyde 3-phosphate <=> D-Erythrose 4-phosphate + D-Fructose 6-phosphate (R08575, EC 2.2.1.2). Catalysed by transaldolase: Taldo (108689191).
Step 3: Sedoheptulose 7-phosphate + D-Glyceraldehyde 3-phosphate <=> D-Ribose 5-phosphate + D-Xylulose 5-phosphate (R01641, EC 2.2.1.1). Catalysed by transketolase: 108687016.
Step 4: D-Xylulose 5-phosphate <=> D-Ribulose 5-phosphate. D-Ribulose 5-phosphate <=> D-Xylulose 5-phosphate (R01529, EC 5.1.3.1). Catalysed by ribulose-phosphate 3-epimerase: Rpe (108684470).
Step 5: D-Ribulose 5-phosphate <=> D-Ribose 5-phosphate. D-Ribose 5-phosphate <=> D-Ribulose 5-phosphate (R01056, EC 5.3.1.6). Catalysed by ribose 5-phosphate isomerase A: Rpi (108689057).

Citrate cycle, first carbon oxidation, oxaloacetate => 2-oxoglutarate (module M00010, complete in this genome)
Step 1: Oxaloacetate + Acetyl-CoA => Citrate. Citrate + CoA <=> Acetyl-CoA + H2O + Oxaloacetate (R00351, EC 2.3.3.1). Catalysed by citrate synthase: 108684567, kdn (108688413).
Step 2: Citrate => Isocitrate. Citrate <=> cis-Aconitate + H2O (R01325, EC 4.2.1.3). Catalysed by aconitate hydratase: 108685335, 108686827. Then: Isocitrate <=> cis-Aconitate + H2O (R01900, EC 4.2.1.3). Catalysed by aconitate hydratase: 108685335, 108686827. Alternatively: Citrate <=> Isocitrate (R01324, EC 4.2.1.3). Catalysed by aconitate hydratase: 108685335, 108686827.
Step 3: Isocitrate => 2-Oxoglutarate. Isocitrate + NADP+ <=> Oxalosuccinate + NADPH + H+ (R01899, EC 1.1.1.42). Catalysed by isocitrate dehydrogenase: Idh (108684151). Then: Oxalosuccinate <=> 2-Oxoglutarate + CO2 (R00268, EC 1.1.1.42). Catalysed by isocitrate dehydrogenase: Idh. Alternatively: Isocitrate + NADP+ <=> 2-Oxoglutarate + CO2 + NADPH + H+ (R00267, EC 1.1.1.42). Catalysed by isocitrate dehydrogenase: Idh. Alternatively: Isocitrate + NAD+ <=> 2-Oxoglutarate + CO2 + NADH + H+ (R00709, EC 1.1.1.41). Catalysed by isocitrate dehydrogenase (NAD+): Idh3b (108688681), Idh3a (108691187).

Serine biosynthesis, glycerate-3P => serine (module M00020, complete in this genome)
Step 1: 3-Phospho-D-glycerate <=> 3-Phosphonooxypyruvate. 3-Phospho-D-glycerate + NAD+ <=> 3-Phosphonooxypyruvate + NADH + H+ (R01513, EC 1.1.1.95). Catalysed by D-3-phosphoglycerate dehydrogenase / 2-oxoglutarate reductase: 108684847.
Step 2: 3-Phosphonooxypyruvate <=> O-Phospho-L-serine. O-Phospho-L-serine + 2-Oxoglutarate <=> 3-Phosphonooxypyruvate + L-Glutamate (R04173, EC 2.6.1.52). Catalysed by phosphoserine aminotransferase: 108689879.
Step 3: O-Phospho-L-serine => L-Serine. O-Phospho-L-serine + H2O <=> L-Serine + Orthophosphate (R00582, EC 3.1.3.3). Catalysed by phosphoserine phosphatase: aay (108686268).

Proline biosynthesis, glutamate => proline (module M00015, complete in this genome)
Step 1: L-Glutamate => L-Glutamyl 5-phosphate. ATP + L-Glutamate <=> ADP + L-Glutamyl 5-phosphate (R00239, EC 2.7.2.11). Catalysed by delta-1-pyrroline-5-carboxylate synthetase: P5CS (108684170).
Step 2: L-Glutamyl 5-phosphate => L-Glutamate 5-semialdehyde. L-Glutamate 5-semialdehyde + Orthophosphate + NADP+ <=> L-Glutamyl 5-phosphate + NADPH + H+ (R03313, EC 1.2.1.41). Catalysed by delta-1-pyrroline-5-carboxylate synthetase: P5CS.
Step 3: L-Glutamate 5-semialdehyde => (S)-1-Pyrroline-5-carboxylate. L-Glutamate 5-semialdehyde <=> (S)-1-Pyrroline-5-carboxylate + H2O (R03314). Non-enzymatic.
Step 4: (S)-1-Pyrroline-5-carboxylate => L-Proline. L-Proline + NADP+ <=> (S)-1-Pyrroline-5-carboxylate + NADPH + H+ (R01251, EC 1.5.1.2). Catalysed by pyrroline-5-carboxylate reductase: P5cr-2 (108692060), P5cr (108692473).

Cysteine biosynthesis, homocysteine + serine => cysteine (module M00338, complete in this genome)
Step 1: L-Serine + L-Homocysteine => L-Cystathionine. L-Serine + L-Homocysteine <=> L-Cystathionine + H2O (R01290, EC 4.2.1.22). Catalysed by cystathionine beta-synthase: Cbs (108690845).
Step 2: L-Cystathionine => L-Cysteine. L-Cystathionine + H2O <=> L-Cysteine + Ammonia + 2-Oxobutanoate (R01001, EC 4.4.1.1). Catalysed by cystathionine gamma-lyase: Cth (108687986), 108688011.

Further reactions
  3-Methyl-2-oxobutanoic acid <=> L-Valine. L-Valine + 2-Oxoglutarate <=> 3-Methyl-2-oxobutanoic acid + L-Glutamate (R01214, EC 2.6.1.42). Catalysed by branched-chain amino acid aminotransferase: Bcat (108689162).
  (S)-3-Methyl-2-oxopentanoic acid <=> L-Isoleucine. L-Isoleucine + 2-Oxoglutarate <=> (S)-3-Methyl-2-oxopentanoic acid + L-Glutamate (R02199, EC 2.6.1.42). Catalysed by branched-chain amino acid aminotransferase: Bcat.
  L-Threonine => 2-Oxobutanoate. L-Threonine <=> 2-Oxobutanoate + Ammonia (R00996, EC 4.3.1.19). Catalysed by threonine dehydratase: 108685562.
  L-Methionine => S-Adenosyl-L-methionine. Orthophosphate + Diphosphate + S-Adenosyl-L-methionine <=> ATP + L-Methionine + H2O (R00177, EC 2.5.1.6). Catalysed by S-adenosylmethionine synthetase: Sam-S (108687117).
  N-Acetylornithine => L-Ornithine. N-Acetylornithine + H2O <=> Acetate + L-Ornithine (R00669, EC 3.5.1.14). Catalysed by aminoacylase: 108688487.
  L-Arginine => L-Ornithine + Urea. L-Arginine + H2O <=> L-Ornithine + Urea (R00551, EC 3.5.3.1). Catalysed by arginase: arg (108692526).
  D-Fructose 6-phosphate <=> D-Fructose 1,6-bisphosphate. ATP + D-Fructose 6-phosphate <=> ADP + D-Fructose 1,6-bisphosphate (R00756, EC 2.7.1.11). Catalysed by 6-phosphofructokinase 1: Pfk (108694486).
  D-Fructose 1,6-bisphosphate <=> D-Glyceraldehyde 3-phosphate. D-Fructose 1,6-bisphosphate <=> Glycerone phosphate + D-Glyceraldehyde 3-phosphate (R01068, EC 4.1.2.13). Catalysed by fructose-bisphosphate aldolase, class I: Ald1 (108691705).
  Phenylpyruvate => L-Phenylalanine. L-Phenylalanine + 2-Oxoglutarate <=> Phenylpyruvate + L-Glutamate (R00694, EC 2.6.1.1). Catalysed by aspartate aminotransferase, mitochondrial: Got2 (108691239).
  3-(4-Hydroxyphenyl)pyruvate => L-Tyrosine. L-Tyrosine + 2-Oxoglutarate <=> 3-(4-Hydroxyphenyl)pyruvate + L-Glutamate (R00734, EC 2.6.1.1). Catalysed by aspartate aminotransferase, mitochondrial: Got2.
  D-Ribose 5-phosphate => 5-Phospho-alpha-D-ribose 1-diphosphate. ATP + D-Ribose 5-phosphate <=> AMP + 5-Phospho-alpha-D-ribose 1-diphosphate (R01049, EC 2.7.6.1). Catalysed by ribose-phosphate pyrophosphokinase: Prps (108690662).
  Pyruvate => Oxaloacetate. ATP + Pyruvate + HCO3- <=> ADP + Orthophosphate + Oxaloacetate (R00344, EC 6.4.1.1). Catalysed by pyruvate carboxylase: PCB (108686068).
  L-Aspartate <=> Oxaloacetate. L-Aspartate + 2-Oxoglutarate <=> Oxaloacetate + L-Glutamate (R00355, EC 2.6.1.1). Catalysed by aspartate aminotransferase, mitochondrial: Got2.
  L-Aspartate => L-Asparagine. ATP + L-Aspartate + L-Glutamine + H2O <=> AMP + Diphosphate + L-Asparagine + L-Glutamate (R00578, EC 6.3.5.4). Catalysed by asparagine synthase (glutamine-hydrolysing): AsnS (108684829).
  L-Glutamate => L-Glutamine. ATP + L-Glutamate + Ammonia <=> ADP + Orthophosphate + L-Glutamine (R00253, EC 6.3.1.2). Catalysed by glutamine synthetase: Gs2 (108686810).
  L-Threonine <=> Glycine. L-Threonine <=> Glycine + Acetaldehyde (R00751, EC 4.1.2.48). Catalysed by threonine aldolase: 108685686.
  Glycine <=> L-Serine. 5,10-Methylenetetrahydrofolate + Glycine + H2O <=> Tetrahydrofolate + L-Serine (R00945, EC 2.1.2.1). Catalysed by glycine hydroxymethyltransferase: Shmt (108684356).
  L-Serine => Pyruvate. L-Serine <=> Pyruvate + Ammonia (R00220, EC 4.3.1.19). Catalysed by threonine dehydratase: 108685562.
  2-Oxoglutarate <=> L-Glutamate. L-Alanine + 2-Oxoglutarate <=> Pyruvate + L-Glutamate (R00258, EC 2.6.1.2). Catalysed by alanine transaminase: 108694734, 108694736.
  (S)-1-Pyrroline-5-carboxylate => L-Proline. L-Proline + NAD+ <=> (S)-1-Pyrroline-5-carboxylate + NADH + H+ (R01248, EC 1.5.1.2). Catalysed by pyrroline-5-carboxylate reductase: P5cr-2, P5cr.
  L-Phenylalanine => L-Tyrosine. Tetrahydrobiopterin + L-Phenylalanine + Oxygen <=> Dihydrobiopterin + L-Tyrosine + H2O (R01795, EC 1.14.16.1). Catalysed by phenylalanine-4-hydroxylase: Hn (108693917).
  L-Leucine <=> 4-Methyl-2-oxopentanoate. L-Leucine + 2-Oxoglutarate <=> 4-Methyl-2-oxopentanoate + L-Glutamate (R01090, EC 2.6.1.42). Catalysed by branched-chain amino acid aminotransferase: Bcat.

Other genes on the map
  108692982: putative glutamate synthase [NADPH] isoform X1 [K00264; EC 1.4.1.14]

Modules complete in this genome
  Serine biosynthesis, glycerate-3P => serine (M00020)
  Cysteine biosynthesis, homocysteine + serine => cysteine (M00338)
  Citrate cycle, first carbon oxidation, oxaloacetate => 2-oxoglutarate (M00010)
  Glycolysis, core module involving three-carbon compounds (M00002)
  PRPP biosynthesis, ribose-5P => PRPP (M00005)
  Pentose phosphate pathway, non-oxidative phase, fructose-6P => ribose-5P (M00007)
  Proline biosynthesis, glutamate => proline (M00015)
